Alanine and Aspartate Metabolism in an organism or community that the file does not name
Subsystem of SRR9274822.asm1 (Gibbons-Lab/2021_microbiome_course_data), a genome-scale metabolic model of an organism or community that the file does not name. It holds 7 reactions and 12 genes.
The model file names no subsystems; reactions are grouped by the subsystem or pathway that their identifiers have in BiGG, VMH, KEGG or MetaCyc, so a group may be only a fragment of its pathway.

1. Alanine racemase (ALAR), EC 5.1.1.1
   L-Alanine <-> D-Alanine  (cytosol)
   Genes: k141_17_78 or k141_33_5
   Rhea 20249, 20250; KEGG R00401; MetaNetX MNXR95693

2. L-alanine transaminase (ALATA_L), EC 2.6.1.2
   2-Oxoglutarate + L-Alanine <-> L-Glutamate + Pyruvate  (cytosol)
   Genes: k141_47_50 or k141_4_40 or k141_61_150 or k141_9_20
   Rhea 19453, 19454; KEGG R00258; MetaNetX MNXR95698

3. Aspartate transaminase (ASPTA), EC 2.6.1.1
   2-Oxoglutarate + L-Aspartate <-> L-Glutamate + Oxaloacetate  (cytosol)
   Genes: k141_47_50 or k141_4_40 or k141_61_17 or k141_63_34 or k141_9_20
   Rhea 21824, 21825; KEGG R00355; MetaNetX MNXR96079

4. L-asparaginase (ASNN), EC 3.5.1.1, 3.5.1.38, 3.5.5.4
   L-Asparagine + H2O -> L-Aspartate + Ammonium  (cytosol)
   Genes: k141_30_106 or k141_33_13
   Rhea 21016, 21017; KEGG R00485; MetaNetX MNXR96056

5. Asparagine synthase (glutamine-hydrolysing) (ASNS1), EC 6.3.5.4
   L-Aspartate + ATP + L-Glutamine + H2O -> AMP + L-Asparagine + L-Glutamate + H+ + Diphosphate  (cytosol)
   Genes: k141_30_106
   Rhea 12228, 12229; KEGG R00578; MetaNetX MNXR96059

6. L-aspartate oxidase (ASPO1), EC 1.4.3.16, 1.4.3.2
   L-Aspartate + H2O + O2 -> Hydrogen peroxide + Ammonium + Oxaloacetate  (cytosol)
   Genes: k141_56_127
   Rhea 19025, 19026; KEGG R00357; MetaNetX MNXR96088

7. L-aspartase (ASPT), EC 4.3.1.1
   L-Aspartate -> Fumarate + Ammonium  (cytosol)
   Genes: k141_55_12
   Rhea 16601, 16602; KEGG R00490; MetaNetX MNXR96099

Genes: k141_17_78, k141_33_5, k141_47_50, k141_4_40, k141_61_150, k141_9_20, k141_30_106, k141_33_13, k141_56_127, k141_55_12, k141_61_17, k141_63_34